E3M17 (sirno/niche_expansion_data): Aromatic Acid Breakdown
Organism: an organism or community that the file does not name
3 reactions and 3 genes.
The model file names no subsystems; reactions are grouped by the subsystem or pathway that their identifiers have in BiGG, VMH, KEGG or MetaCyc, so a group may be only a fragment of its pathway.

- H+ [periplasm] + 3 Hydroxyphenylacetic acid [periplasm] → H+ [cytosol] + 3 Hydroxyphenylacetic acid [cytosol]. HPA permease, encoded by SEED_fig_6666666_289144_peg_1612.
- H+ + NADH + O2 + 3 Hydroxyphenylacetic acid → H2O + NAD+ + 3-4-Dihydroxyphenylacetate in the cytosol. HPA monooxygenase (EC 1.14.14.9), encoded by SEED_fig_6666666_289144_peg_3534.
- Phenylacetic acid [extracellular space] ⇌ Phenylacetic acid [periplasm]. Phenylacetic acid transport via outer membrane porin, encoded by SEED_fig_6666666_289144_peg_2717.

Genes: SEED_fig_6666666_289144_peg_1612, SEED_fig_6666666_289144_peg_3534, SEED_fig_6666666_289144_peg_2717